# Bacterial secretion system - Stenotrophomonas maltophilia D457
KEGG pathway smz03070
Organism: Stenotrophomonas maltophilia D457 (Prokaryotes > Bacteria > other Gammaproteobacteria > Stenotrophomonas)
Derived from the reference map by orthology, which does not show that the pathway is active here.
Class: Environmental Information Processing > Membrane transport

Gram-negative bacteria secrete a wide range of proteins whose functions include biogenesis of organelles, such as pilli and flagella, nutrient acquisition, virulence, and efflux of drugs and other toxins. Six distinct secretion systems have been shown to mediate protein export through the inner and outer membranes of Gram-negative bacteria. These pathways are highly conserved throughout the Gram-negative bacterial species. In Gram-positive bacteria, secreted proteins are commonly translocated across the single membrane by the Sec pathway or the two-arginine (Tat) pathway.

Genes:
tolC (SMD_3531): Type I secretion outer membrane protein, TolC precursor [K12340]
xpsD (SMD_0590): General secretion pathway protein D / Type II secretion outermembrane pore forming protein (PulD) [K02453]
gspD (SMD_2409): General secretion pathway protein D [K02453]
gspC (SMD_2401): hypothetical protein [K02452]
xpsF (SMD_0581): General secretion pathway protein F / Type II secretory pathway, component PulF [K02455]
gspF (SMD_2407): General secretion pathway protein F [K02455]
xpsG (SMD_0582): General secretion pathway protein G [K02456]
gspG (SMD_2413): General secretion pathway protein G [K02456]
xpsH (SMD_0583): General secretion pathway protein H [K02457]
gspH (SMD_2402): General secretion pathway protein H [K02457]
xpsI (SMD_0584): General secretion pathway protein I [K02458]
gspI (SMD_2403): General secretion pathway protein I [K02458]
xpsJ (SMD_0585): General secretion pathway protein J [K02459]
gspJ (SMD_2404): General secretion pathway protein J [K02459]
pefK (SMD_0586): General secretion pathway protein K [K02460]
gspK (SMD_2412): General secretion pathway protein K [K02460]
pefL (SMD_0587): General secretion pathway protein L [K02461]
gspL (SMD_2411): General secretion pathway protein L [K02461]
xpsM (SMD_0588): General secretion pathway protein M [K02462]
gspM (SMD_2410): General secretion pathway protein M [K02462]
xpsE (SMD_0580): General secretion pathway protein E / Type II secretion cytoplasmic ATP binding protein (PulE, ATPase) [K02454; EC 7.4.2.8]
gspE (SMD_2408): General secretion pathway protein E [K02454; EC 7.4.2.8]
SMD_4168: Type II secretory pathway, ATPase PulE/Tfp pilus assembly pathway, ATPase PilB [K02454; EC 7.4.2.8]
secD (SMD_1811): Protein-export membrane protein SecD (TC 3.A.5.1.1) [K03072]
secF (SMD_1812): Protein-export membrane protein SecF (TC 3.A.5.1.1) [K03074]
SMD_0772: Preprotein translocase subunit SecE (TC 3.A.5.1.1) [K03073]
secG (SMD_2982): Preprotein translocase subunit SecG (TC 3.A.5.1.1) [K03075]
secY (SMD_0805): Preprotein translocase secY subunit (TC 3.A.5.1.1) [K03076]
yajC (SMD_1810): Preprotein translocase subunit YajC (TC 3.A.5.1.1) [K03210]
yidC (SMD_4237): Inner membrane protein translocase component YidC, long form [K03217]
secA (SMD_0651): Protein export cytoplasm protein SecA ATPase RNA helicase (TC 3.A.5.1.1) [K03070; EC 7.4.2.8]
ftsY (SMD_1743): Signal recognition particle receptor protein FtsY (=alpha subunit) (TC 3.A.5.1.1) [K03110]
secB (SMD_0125): Protein export cytoplasm chaperone protein (SecB, maintains protein to be exported in unfolded state) [K03071]
ffh (SMD_1223): Signal recognition particle, subunit Ffh SRP54 (TC 3.A.5.1.1) [K03106; EC 3.6.5.4]
tatE (SMD_4173): Twin-arginine translocation protein TatA [K03116]
tatB (SMD_4172): Twin-arginine translocation protein TatB [K03117]
tatC (SMD_4171): Twin-arginine translocation protein TatC [K03118]
SMD_2635: Bores hole in peptidoglycan layer allowing type IV secretion complex assembly to occur (VirB1) [K03194]
SMD_2634: Major pilus subunit of type IV secretion complex (VirB2) [K03197]
SMD_2633: Inner membrane protein forms channel for type IV secretion of T-DNA complex (VirB3) [K03198]
virB9 (SMD_2638): Forms the bulk of type IV secretion complex that spans outer membrane and periplasm (VirB9) [K03204]
trwI (SMD_2630): Integral inner membrane protein of type IV secretion complex (VirB6) [K03201]
SMD_2639: Inner membrane protein forms channel for type IV secretion of T-DNA complex (VirB8) [K03203]
SMD_2637: Inner membrane protein forms channel for type IV secretion of T-DNA complex (VirB10) [K03195]
virB4 (SMD_2632): ATPase provides energy for both assembly of type IV secretion complex and secretion of T-DNA complex (VirB4) [K03199; EC 7.4.2.8]
virB11 (SMD_2636): ATPase provides energy for both assembly of type IV secretion complex and secretion of T-DNA complex (VirB11) [K03196; EC 7.4.2.8]
virD4 (SMD_0920): Type IV secretion system protein VirD4 [K03205; EC 7.4.2.8]
virD4 (SMD_2641): Type IV secretion system protein VirD4 [K03205; EC 7.4.2.8]

Compounds on the reference map, across all species:
ATP
